kegg_model (ArnaudBelcour/kegg2bipartitegraph): Urea cycle
Organism: an organism or community that the file does not name
5 reactions and 6 genes.

reaction | equation | compartment | EC | gene rule | PMID
carbon-dioxide:ammonia ligase (ADP-forming,carbamate-phosphorylating) | 2 ATP + Ammonia + CO2 + H2O → 2 ADP + Orthophosphate + Carbamoyl phosphate | cytosol | - | K01948 | -
carbamoyl-phosphate:L-ornithine carbamoyltransferase | Carbamoyl phosphate + L-Ornithine → Orthophosphate + L-Citrulline | cytosol | - | K00611 | -
L-citrulline:L-aspartate ligase (AMP-forming) | ATP + L-Citrulline + L-Aspartate → AMP + Diphosphate + N-(L-Arginino)succinate | cytosol | - | K01940 | -
2-(Nomega-L-arginino)succinate arginine-lyase (fumarate-forming) | N-(L-Arginino)succinate → Fumarate + L-Arginine | cytosol | - | K01755 or K14681 | -
L-arginine amidinohydrolase | L-Arginine + H2O → L-Ornithine + Urea | cytosol | - | K01476 | -

Genes: K01940, K00611, K01755, K14681, K01476, K01948